Polaromonas sp. JS666 SEED model (ModelSEED/ProjectNotebooks): Glycolate, glyoxylate interconversions
Organism: Polaromonas sp. JS666
3 reactions and 3 genes.

1. D-Glycerate:NADP+ 2-oxidoreductase (rxn01011), EC 1.1.1.26
   NAD + Glycerate <=> NADH + H+ + Hydroxypyruvate  (cytosol)
   Genes: (peg.1992) or (peg.2046)

2. D-Glycerate:NADP+ 2-oxidoreductase (rxn01013), EC 1.1.1.79
   NADP + Glycerate <=> NADPH + H+ + Hydroxypyruvate  (cytosol)
   Genes: (peg.1992) or (peg.2046)

3. 2-Phosphoglycolate phosphohydrolase (rxn00980), EC 3.1.3.18
   H2O + 2-Phosphoglycolate => Phosphate + H+ + Glycolate  (cytosol)
   Genes: peg.1064

Genes: peg.1992, peg.2046, peg.1064